One subsystem of 226185.9 (emmamglass/PATHGENN), a genome-scale metabolic model of Enterococcus faecalis V583: 3 reactions and 3 genes.
The model file names no subsystems; reactions are grouped by the subsystem or pathway that their identifiers have in BiGG, VMH, KEGG or MetaCyc, so a group may be only a fragment of its pathway.
Gene identifiers with a prefix, such as efa:EF2859, appear to be sequence matches in KEGG and can belong to other species.

reaction | equation | compartment | EC | gene rule | PMID
2-Hydroxy-5-Methyl-Cis,Cis-Muconate 2-Oxo-5-Methyl-Cis-Muconate Isomerase | 2-Hydroxy-5-methyl-cis,cis-muconate <=> 2-Oxo-5-methyl-cis-muconate | cytosol | 5.3.2.- | efa:EF2859 | -
4-Methylcatechol:oxygen 2,3-oxidoreductase(decyclizing) | 4-Methylcatechol + O2 => 2-Hydroxy-5-methyl-cis,cis-muconic semialdehyde + H+ | cytosol | 1.13.11.2 | efa:EF0656 or efq:DR75_1299 | -
3-Methylcatechol:oxygen 2,3-oxidoreductase(decyclizing) | 3-Methylcatechol + O2 => 2-Hydroxy-6-oxo-hept-2,4-dienoate + H+ | cytosol | 1.13.11.2 | efa:EF0656 or efq:DR75_1299 | -

Genes: efa:EF2859, efa:EF0656, efq:DR75_1299

Subsystem: Xylene degradation